Path2Models BMID000000141520: Chlorocyclohexane and chlorobenzene degradation
Organism: Moraxella catarrhalis (strain RH4)
2 reactions and 1 gene.
The model assigns no subsystems; reactions are grouped by the KEGG pathway of their KEGG reaction, so a group may be only a fragment of its pathway. Arrows are two-way because the pipeline did not curate directions.

1. 4-Carboxymethylenebut-2-en-4-olide lactonohydrolase, EC 3.1.1.45
   H2O + 4-carboxylatomethylenebut-2-en-4-olide <-> H(+) + maleylacetate  (intracellular)
   Genes: MetaCyc_GHBK_211_MONOMER

2. 4-carboxymethylenebut-2-en-4-olide lactonohydrolase, EC 3.1.1.45
   H2O + trans-dienelactone <-> H(+) + maleylacetate  (intracellular)
   Genes: MetaCyc_GHBK_211_MONOMER